AGORA2 Bacteroides sp 14 A: NAD metabolism
Organism: Bacteroides sp 14 A
15 reactions and 12 genes.

- L-aspartate + H2O + O2 -> Hydrogen peroxide + Ammonium + Oxaloacetate in the cytosol. L-aspartate oxidase (EC 1.4.3.16), encoded by K429_RS0110795. MetaNetX MNXR81763.
- L-aspartate + Fumarate -> H+ + Iminoaspartate + Succinate in the cytosol. L-aspartate oxidase (EC 1.4.3.16), no gene assigned.
- Dihydroxyacetone phosphate + Iminoaspartate -> 2 H2O + phosphate + quinolinate(2-) in the cytosol. quinolinate synthase (EC 4.1.99.-), encoded by K429_RS0110550. MetaNetX MNXR84092.
- 2 H+ + 5-Phospho-alpha-D-ribose 1-diphosphate + quinolinate(2-) -> CO2 + Nicotinate D-ribonucleotide + Diphosphate in the cytosol. Nicotinate-Nucleotide Diphosphorylase (Carboxylating) (EC 2.4.2.19), encoded by K429_RS0127635. Rhea 12736; KEGG R03348; MetaNetX MNXR101980.
- ATP + H+ + Nicotinate D-ribonucleotide -> Deamino-NAD+ + Diphosphate in the cytosol. Nicotinate-Nucleotide Adenylyltransferase (EC 2.7.7.1, 2.7.7.18), encoded by K429_RS0104410. Rhea 22863; KEGG R03005; MetaNetX MNXR101978.
- ATP + Deamino-NAD+ + Ammonium -> AMP + H+ + NAD+ + Diphosphate in the cytosol. NAD synthase (nh3) (EC 6.3.1.5, 6.3.5.1), encoded by K429_RS0107150. Rhea 21191; KEGG R00189; MetaNetX MNXR101897.
- ATP + Deamino-NAD+ + L-glutamine + H2O -> AMP + L-glutamate + H+ + NAD+ + Diphosphate in the cytosol. NAD Synthase (Glutamine-Hydrolysing) (EC 6.3.5.1), encoded by K429_RS0107150. Rhea 24387; KEGG R00257; MetaNetX MNXR97678.
- 5,6-Dimethylbenzimidazole + Nicotinate D-ribonucleotide -> N1-(5-Phospho-alpha-D-ribosyl)-5,6-dimethylbenzimidazole + H+ + Nicotinate in the cytosol. Nicotinate-nucleotide dimethylbenzimidazole phosphoribosyltransferase (EC 2.4.2.21), encoded by K429_RS0125165. MetaNetX MNXR3837.
- H+ + Nicotinate + 5-Phospho-alpha-D-ribose 1-diphosphate -> Nicotinate D-ribonucleotide + Diphosphate in the cytosol. NAPRTase (EC 2.4.2.11), no gene assigned. MetaNetX MNXR101910.
- H2O + Nicotinate D-ribonucleotide -> Nicotinate D-ribonucleoside + phosphate in the cytosol. Nicotinate D-Ribonucleotide Phosphohydrolase (EC 3.1.3.-, 3.1.3.5), encoded by K429_RS0101200 or K429_RS0101205 or K429_RS0123230. Rhea 30938; KEGG R03346; MetaNetX MNXR102027.
- H+ + Nicotinate + alpha-D-Ribose 1-phosphate <-> Nicotinate D-ribonucleoside + phosphate in the cytosol. nucleotide phosphatase (EC 2.4.2.1), encoded by K429_RS0103945 or K429_RS0120270. MetaNetX MNXR3856.
- L-aspartate + O2 -> Hydrogen peroxide + H+ + Iminoaspartate in the cytosol. L-aspartate oxidase (EC 1.4.3.16), encoded by K429_RS0110795. MetaNetX MNXR81767.
- ATP + NAD+ -> ADP + H+ + NADP+ in the cytosol. NAD Kinase (EC 2.7.1.23), encoded by K429_RS0102235. Rhea 18632; KEGG R00104; MetaNetX MNXR101882.
- dTTP + NAD+ -> dTDP + H+ + NADP+ in the cytosol. NAD kinase (dTTP) (EC 2.7.1.23), encoded by K429_RS0102235. MetaNetX MNXR94325.
- phosphate + N-Ribosylnicotinamide <-> H+ + Nicotinamide + alpha-D-Ribose 1-phosphate in the cytosol. Purine-Nucleoside Phosphorylase (EC 2.4.2.-, 2.4.2.1), encoded by K429_RS0120270 or K429_RS0103945. KEGG R02294; MetaNetX MNXR103048.

Genes: K429_RS0110795, K429_RS0102235, K429_RS0107150, K429_RS0104410, K429_RS0125165, K429_RS0127635, K429_RS0103945, K429_RS0120270, K429_RS0101200, K429_RS0101205, K429_RS0123230, K429_RS0110550